Exchange and demand reactions in an organism or community that the file does not name
Subsystem of SRR9220692.asm1 (Gibbons-Lab/2021_microbiome_course_data), a genome-scale metabolic model of an organism or community that the file does not name. It holds 248 reactions.

Boundary reactions, cytosol, leaves the system: 2-Octaprenyl-6-hydroxyphenol; P-Cresol; Lipoate (protein bound).
Boundary reactions, extracellular space, both ways: (R)-Propane-1,2-diol; (S)-Propane-1,2-diol; 1,4-alpha-D-glucan; 2,5-diketo-D-gluconate; 2-Dehydro-3-deoxy-D-gluconate; N 2 methyl 3 5 dinitrophenyl 4 methyl 3 5 dinitroaniline; 2 methylpropanoic acid; 2-Phosphoglycolate; 3,4-Dihydroxybenzoate; N N bis 3 5 dinitrotolyl amine; 3 AMP; 3 CMP; Guanosine 3 phosphate; 3 methylbutanoic acid; 3-Oxoadipate; 3 UMP; 4-Aminobutanoate; 4-Amino-5-hydroxymethyl-2-methylpyrimidine; 4-Hydroxy-benzyl alcohol; 4-Hydroxybenzoate; Trans 4 Hydroxy L proline; 4 Oxopentanoate; 5-Dehydro-D-gluconate; 5'-deoxyribose; L-alanine-L-glutamate; Alpha L Arabinan; L-Cysteate; 3 Hydroxy 4Z decenic acid; 3 hydroxydecanoic acid; 3 hydroxyhexanoic acid; 3 Hydroxytetradecanoic acid; D-Arabitol; L Arabinitol; Acetoacetate; Acetaldehyde; N-Acetyl-D-glucosamine; N-Acetyl-D-mannosamine; N-Acetylneuraminate; R Acetoin; Acetamide; Adenine; Adenosine; 2-Oxoglutarate; Beta-Alanine; Ala L asp L; Ala L glu L; D-Alanine; L-Alanine; D-Alanyl-D-alanine; N-Acetyl-D-glucosamine(anhydrous)N-Acetylmuramic acid; L-Arabinose; Alpha-L-Arabinan (3 subunits); Arbutin; L-Arginine; L-Ascorbate; L-Asparagine; L-Aspartate; Biotin; Benzoate; Benzyl alcohol; Calcium; Cellobiose; Cys Gly; Choline; N,N'-diacetylchitobiose; Citrate; Chloride; CO2; Carbon monoxide; Coenzyme A; Co2+; Creatine cytosol; L-Carnitine; Creatinine; Copper; L-Cysteine; Decanoate (n-C10:0); Dextrin; 4,5-dihydroxy-2,3-pentanedione; Deoxyribose; 1-deoxy-D-xylulose; Enterochelin; Ethanolamine; Fe2+; Iron (Fe3+); Fe(III)dicitrate; Ferrypyoverdine P putida KT2440 specific; Fe-enterobactin; Folate; D-Fructose; L-fuculose; D-Glucose 1-phosphate; Sn-Glycero-3-phosphocholine; Sn-Glycero-3-phosphoethanolamine; Glycerophosphoglycerol; Sn-Glycero-3-phospho-1-inositol; Glycerophosphoserine; Beta D-Galactose; D-Galactose; Galactitol; D-Glucosamine; Glycolaldehyde; D-Glucose; Alpha D-glucose; D Gluconate; D-Gluconate; D-Glucarate; L-Glutamine; L-Glutamate; Beta-1,3/1,4-glucan (Barley, n=4, Glc beta1->3,4 Glc); Beta-1,3/1,4-glucan (Barley, n=6, Glc beta1->3,4 Glc); Glutarate; Gly asn L; Gly asp L; Glycine; Gly glu L; Gly pro L C7H12N2O3; D-Glyceraldehyde; Glycine betaine; Glycerol 2-phosphate; Glycerol 3-phosphate; Glycerol; Glycolate; Reduced glutathione; Guanine; H2O; Hydrogen sulfide; H+; Bicarbonate; L-Histidine; Hydroquinone; Hexanoate (n-C6:0); Hypoxanthine; Isobutanol; L-Idonate; L-Isoleucine; Myo-Inositol; Iron bound extracellular staphyloferrin A; Iron bound extracellular staphyloferrin B; Potassium; Lactose; L-Leucine; Lipoate; Laminaribiose; L-Lysine; D-Malate; Maltose; Maltoheptaose; Maltohexaose; Maltotriose.
Boundary reactions, extracellular space, both ways: Maltotetraose; D-Mannose; Mannobiose (beta-1,4); Mannotriose (beta-1,4); Melibiose; Methanol; Met L ala L C8H16N2O3S; D-Methionine; L-Methionine; L methionine R oxide; L Methionine S oxide; L-methionine-R-sulfoxide; L-Methionine Sulfoxide; Magnesium; S-Methyl-L-methionine; Manganese; D-Mannitol 1-phosphate; D-Mannitol; Molybdate; Methanesulfonate; Nicotinate; Nicotinamide; Ammonium; NMN; Nitrite; Nitrate; O2; Octadecenoate (n-C18:1); Octanoate (n-C8:0); Ornithine; Phenylacetaldehyde; Phenylethyl alcohol; Phenethylamine; L-Phenylalanine; Protoheme; Phosphate; (R)-Pantothenate; Propionate (n-C3:0); Propanoyl phosphate; Diphosphate; L-Proline; Proline-histidine-glutamine tripeptide; O-Phospho-L-serine; Putrescine; Pyoverdine P putida specific; Pyruvate; Alpha-D-Ribose 5-phosphate; Raffinose; Ribitol; D-Ribose; Riboflavin C17H20N4O6; L-Rhamnose; Sulfur; Salmochelin-S4; Salmochelin-S4-Fe-III; D-Sorbitol; Selenate; D-Serine; L-Serine; Serine-glutamine-glycine tripeptide; Shikimate; Selenite; Sulfate; Spermidine; Starch; Staphyloferrin A; Staphyloferrin B; Succinate; Sucrose; L-tartrate; Taurine; Thiamin; L-Threonine; L-Threonine O-3-phosphate; Thymine; 2 4 6 Trinitrotoluene; Trehalose; L-Tryptophan; Thiosulfate; Trithionate; L-Tyrosine; Undecaprenyl diphosphate; Undecaprenyl phosphate; UMP; Uracil; Urate; Urea; Uridine; L-Valine; Xanthine; Xylotriose; D-Xylose; Xylan (4 backbone units, 1 glcur side chain); Xylobiose; Zinc.